One subsystem of EMBL GEMs Eubacterium hallii DSM 3353, a genome-scale metabolic model of Eubacterium hallii DSM 3353: 107 reactions and 33 genes.
The model file names no subsystems; reactions are grouped by the subsystem or pathway that their identifiers have in BiGG, VMH, KEGG or MetaCyc, so a group may be only a fragment of its pathway.

1. 3-oxoacyl-[acyl-carrier-protein] reductase (n-C4:0), EC 1.1.1.100
   Acetoacetyl-ACP + H+ + NADPH <=> (3R)-3-Hydroxyacyl-[acyl-carrier protein] + NADP+  (cytosol)
   Genes: KDJ91_RS03335 or KDJ91_RS07345 or fabG

2. 3-hydroxyacyl-[acyl-carrier-protein] dehydratase (n-C4:0), EC 4.2.1.58
   (3R)-3-Hydroxyacyl-[acyl-carrier protein] => But-2-enoyl-[acyl-carrier protein] + H2O  (cytosol)
   Genes: fabZ

3. Enoyl-[acyl-carrier-protein] reductase (NADH) (n-C4:0), EC 2.3.1.-
   But-2-enoyl-[acyl-carrier protein] + H+ + NADH => Butyryl-ACP (n-C4:0ACP) + NAD+  (cytosol)
   Genes: fabK

4. 3-oxoacyl-[acyl-carrier-protein] synthase (n-C6:0), EC 2.3.1.86
   Butyryl-ACP (n-C4:0ACP) + H+ + Malonyl-[acyl-carrier protein] => 3-Oxohexanoyl-[acyl-carrier protein] + Acyl carrier protein + CO2  (cytosol)
   Genes: KDJ91_RS04160 or fabF

5. 3-oxoacyl-[acyl-carrier-protein] reductase (n-C6:0), EC 2.3.1.86
   3-Oxohexanoyl-[acyl-carrier protein] + H+ + NADPH <=> (R)-3-Hydroxyhexanoyl-[acyl-carrier protein] + NADP+  (cytosol)
   Genes: KDJ91_RS03335 or KDJ91_RS07345 or fabG

6. 3-hydroxyacyl-[acyl-carrier-protein] dehydratase (n-C6:0), EC 4.2.1.59
   (R)-3-Hydroxyhexanoyl-[acyl-carrier protein] => H2O + Trans-Hex-2-enoyl-[acyl-carrier protein]  (cytosol)
   Genes: fabZ

7. Enoyl-[acyl-carrier-protein] reductase (NADH) (n-C6:0), EC 2.3.1.-
   H+ + NADH + Trans-Hex-2-enoyl-[acyl-carrier protein] => Hexanoyl-ACP (n-C6:0ACP) + NAD+  (cytosol)
   Genes: fabK

8. 3-oxoacyl-[acyl-carrier-protein] synthase (n-C8:0), EC 2.3.1.86
   H+ + Hexanoyl-ACP (n-C6:0ACP) + Malonyl-[acyl-carrier protein] => 3-Oxooctanoyl-[acyl-carrier protein] + Acyl carrier protein + CO2  (cytosol)
   Genes: KDJ91_RS04160 or fabF

9. 3-oxoacyl-[acyl-carrier-protein] reductase (n-C8:0), EC 2.3.1.86
   3-Oxooctanoyl-[acyl-carrier protein] + H+ + NADPH <=> (R)-3-Hydroxyoctanoyl-[acyl-carrier protein] + NADP+  (cytosol)
   Genes: KDJ91_RS03335 or KDJ91_RS07345 or fabG

10. 3-hydroxyacyl-[acyl-carrier-protein] dehydratase (n-C8:0), EC 4.2.1.59
   (R)-3-Hydroxyoctanoyl-[acyl-carrier protein] => H2O + Trans-Oct-2-enoyl-[acyl-carrier protein]  (cytosol)
   Genes: fabZ

11. Enoyl-[acyl-carrier-protein] reductase (NADH) (n-C8:0), EC 2.3.1.-
   H+ + NADH + Trans-Oct-2-enoyl-[acyl-carrier protein] => NAD+ + Octanoyl-ACP (n-C8:0ACP)  (cytosol)
   Genes: fabK

12. 3-oxoacyl-[acyl-carrier-protein] synthase (n-C10:0), EC 2.3.1.86
   H+ + Malonyl-[acyl-carrier protein] + Octanoyl-ACP (n-C8:0ACP) => 3-Oxodecanoyl-[acyl-carrier protein] + Acyl carrier protein + CO2  (cytosol)
   Genes: KDJ91_RS04160 or fabF

13. 3-oxoacyl-[acyl-carrier-protein] reductase (n-C10:0), EC 2.3.1.86
   3-Oxodecanoyl-[acyl-carrier protein] + H+ + NADPH <=> (R)-3-Hydroxydecanoyl-[acyl-carrier protein] + NADP+  (cytosol)
   Genes: KDJ91_RS03335 or KDJ91_RS07345 or fabG

14. 3-hydroxyacyl-[acyl-carrier-protein] dehydratase (n-C10:0), EC 4.2.1.59
   (R)-3-Hydroxydecanoyl-[acyl-carrier protein] => H2O + Trans-Dec-2-enoyl-[acyl-carrier protein]  (cytosol)
   Genes: fabZ

15. Enoyl-[acyl-carrier-protein] reductase (NADH) (n-C10:0), EC 2.3.1.-
   H+ + NADH + Trans-Dec-2-enoyl-[acyl-carrier protein] => Decanoyl-ACP (n-C10:0ACP) + NAD+  (cytosol)
   Genes: fabK

16. 3-oxoacyl-[acyl-carrier-protein] synthase (n-C12:0), EC 2.3.1.86
   Decanoyl-ACP (n-C10:0ACP) + H+ + Malonyl-[acyl-carrier protein] => 3-Oxododecanoyl-[acyl-carrier protein] + Acyl carrier protein + CO2  (cytosol)
   Genes: KDJ91_RS04160 or fabF

17. 3-oxoacyl-[acyl-carrier-protein] reductase (n-C12:0), EC 2.3.1.86
   3-Oxododecanoyl-[acyl-carrier protein] + H+ + NADPH <=> (R)-3-Hydroxydodecanoyl-[acyl-carrier protein] + NADP+  (cytosol)
   Genes: KDJ91_RS03335 or KDJ91_RS07345 or fabG

18. 3-hydroxyacyl-[acyl-carrier-protein] dehydratase (n-C12:0), EC 4.2.1.59
   (R)-3-Hydroxydodecanoyl-[acyl-carrier protein] => H2O + Trans-Dodec-2-enoyl-[acyl-carrier protein]  (cytosol)
   Genes: fabZ

19. Enoyl-[acyl-carrier-protein] reductase (NADH) (n-C12:0), EC 2.3.1.-
   H+ + NADH + Trans-Dodec-2-enoyl-[acyl-carrier protein] => Dodecanoyl-ACP (n-C12:0ACP) + NAD+  (cytosol)
   Genes: fabK

20. 3-oxoacyl-[acyl-carrier-protein] synthase (n-C14:0), EC 2.3.1.86
   Dodecanoyl-ACP (n-C12:0ACP) + H+ + Malonyl-[acyl-carrier protein] => 3-Oxotetradecanoyl-[acyl-carrier protein] + Acyl carrier protein + CO2  (cytosol)
   Genes: KDJ91_RS04160 or fabF

21. 3-oxoacyl-[acyl-carrier-protein] reductase (n-C14:0), EC 2.3.1.86
   3-Oxotetradecanoyl-[acyl-carrier protein] + H+ + NADPH <=> (R)-3-Hydroxytetradecanoyl-[acyl-carrier protein] + NADP+  (cytosol)
   Genes: KDJ91_RS03335 or KDJ91_RS07345 or fabG

22. 3-hydroxyacyl-[acyl-carrier-protein] dehydratase (n-C14:0), EC 4.2.1.59
   (R)-3-Hydroxytetradecanoyl-[acyl-carrier protein] => H2O + Trans-Tetradec-2-enoyl-[acyl-carrier protein]  (cytosol)
   Genes: fabZ

23. Enoyl-[acyl-carrier-protein] reductase (NADH) (n-C14:0), EC 2.3.1.-
   H+ + NADH + Trans-Tetradec-2-enoyl-[acyl-carrier protein] => Myristoyl-ACP (n-C14:0ACP) + NAD+  (cytosol)
   Genes: fabK

24. 3-oxoacyl-[acyl-carrier-protein] synthase (n-C16:0), EC 2.3.1.86
   H+ + Malonyl-[acyl-carrier protein] + Myristoyl-ACP (n-C14:0ACP) => 3-Oxohexadecanoyl-[acyl-carrier protein] + Acyl carrier protein + CO2  (cytosol)
   Genes: KDJ91_RS04160 or fabF

25. 3-oxoacyl-[acyl-carrier-protein] reductase (n-C16:0), EC 2.3.1.86
   3-Oxohexadecanoyl-[acyl-carrier protein] + H+ + NADPH <=> R-3-hydroxypalmitoyl-[acyl-carrier protein] + NADP+  (cytosol)
   Genes: KDJ91_RS03335 or KDJ91_RS07345 or fabG

26. 3-hydroxyacyl-[acyl-carrier-protein] dehydratase (n-C16:0), EC 4.2.1.59
   R-3-hydroxypalmitoyl-[acyl-carrier protein] => H2O + Trans-Hexadec-2-enoyl-[acyl-carrier protein]  (cytosol)
   Genes: fabZ

27. Enoyl-[acyl-carrier-protein] reductase (NADH) (n-C16:0), EC 1.3.1.9
   H+ + NADH + Trans-Hexadec-2-enoyl-[acyl-carrier protein] => NAD+ + Palmitoyl-ACP (n-C16:0ACP)  (cytosol)
   Genes: fabK

28. 3-oxoacyl-[acyl-carrier-protein] synthase (n-C18:0), EC 2.3.1.41
   H+ + Malonyl-[acyl-carrier protein] + Palmitoyl-ACP (n-C16:0ACP) => 3-Oxooctadecanoyl-[acyl-carrier protein] + Acyl carrier protein + CO2  (cytosol)
   Genes: KDJ91_RS04160 or fabF

29. 3-oxoacyl-[acyl-carrier-protein] reductase (n-C18:0), EC 1.1.1.100
   3-Oxooctadecanoyl-[acyl-carrier protein] + H+ + NADPH <=> (R)-3-Hydroxyoctadecanoyl-[acyl-carrier protein] + NADP+  (cytosol)
   Genes: KDJ91_RS03335 or KDJ91_RS07345 or fabG

30. 3-hydroxyacyl-[acyl-carrier-protein] dehydratase (n-C18:0), EC 4.2.1.61
   (R)-3-Hydroxyoctadecanoyl-[acyl-carrier protein] => H2O + Trans-octadec-2-enoyl-[acyl-carrier protein]  (cytosol)
   Genes: fabZ

31. Enoyl-[acyl-carrier-protein] reductase (NADH) (n-C18:0), EC 1.3.1.9
   H+ + NADH + Trans-octadec-2-enoyl-[acyl-carrier protein] => NAD+ + Octadecanoyl-ACP (n-C18:0ACP)  (cytosol)
   Genes: fabK

32. Acyl-[acyl-carrier-protein] synthetase  (n-C18:1)
   Acyl carrier protein + ATP + Octadecenoate (n-C18:1) => AMP + Cis-octadec-11-enoyl-[acyl-carrier protein] (n-C18:1) + Diphosphate  (cytosol)

33. Acyl-[acyl-carrier-protein] synthetase  (n-C18:0), EC 6.2.1.20
   Acyl carrier protein + ATP + Octadecanoate (n-C18:0) => AMP + Octadecanoyl-ACP (n-C18:0ACP) + Diphosphate  (cytosol)

34. Trans-2-decenoyl-ACP isomerase
   Trans-Dec-2-enoyl-[acyl-carrier protein] <=> Cis-dec-3-enoyl-[acyl-carrier protein] (n-C10:1)  (cytosol)

35. 3-oxoacyl-[acyl-carrier-protein] synthase (n-C12:1), EC 2.3.1.41
   Cis-dec-3-enoyl-[acyl-carrier protein] (n-C10:1) + H+ + Malonyl-[acyl-carrier protein] => 3-oxo-cis-dodec-5-enoyl-[acyl-carrier protein] + Acyl carrier protein + CO2  (cytosol)
   Genes: KDJ91_RS04160 or fabF

36. 3-oxoacyl-[acyl-carrier-protein] reductase (n-C12:1), EC 1.1.1.100
   3-oxo-cis-dodec-5-enoyl-[acyl-carrier protein] + H+ + NADPH => (R)-3-hydroxy-cis-dodec-5-enoyl-[acyl-carrier protein] + NADP+  (cytosol)
   Genes: KDJ91_RS03335 or KDJ91_RS07345 or fabG

37. 3-hydroxyacyl-[acyl-carrier-protein] dehydratase (n-C12:1), EC 4.2.1.61
   (R)-3-hydroxy-cis-dodec-5-enoyl-[acyl-carrier protein] => H2O + Trans-3-cis-5-dodecenoyl-[acyl-carrier protein]  (cytosol)
   Genes: fabZ

38. Enoyl-[acyl-carrier-protein] reductase (NADH) (n-C12:1), EC 1.3.1.9
   H+ + NADH + Trans-3-cis-5-dodecenoyl-[acyl-carrier protein] => Cis-dodec-5-enoyl-[acyl-carrier protein] (n-C12:1) + NAD+  (cytosol)
   Genes: fabK

39. 3-oxoacyl-[acyl-carrier-protein] synthase (n-C14:1), EC 2.3.1.41
   Cis-dodec-5-enoyl-[acyl-carrier protein] (n-C12:1) + H+ + Malonyl-[acyl-carrier protein] => 3-oxo-cis-myristol-7-eoyl-[acyl-carrier protein] + Acyl carrier protein + CO2  (cytosol)
   Genes: KDJ91_RS04160 or fabF

40. 3-oxoacyl-[acyl-carrier-protein] reductase (n-C14:1), EC 1.1.1.100
   3-oxo-cis-myristol-7-eoyl-[acyl-carrier protein] + H+ + NADPH => (R)-3-hydroxy-cis-myristol-7-eoyl-[acyl-carrier protein] + NADP+  (cytosol)
   Genes: KDJ91_RS03335 or KDJ91_RS07345 or fabG

41. 3-hydroxyacyl-[acyl-carrier-protein] dehydratase (n-C14:1), EC 4.2.1.61
   (R)-3-hydroxy-cis-myristol-7-eoyl-[acyl-carrier protein] => H2O + Trans-3-cis-7-myristoleoyl-[acyl-carrier protein]  (cytosol)
   Genes: fabZ

42. Enoyl-[acyl-carrier-protein] reductase (NADH) (n-C14:1), EC 1.3.1.9
   H+ + NADH + Trans-3-cis-7-myristoleoyl-[acyl-carrier protein] => NAD+ + Cis-tetradec-7-enoyl-[acyl-carrier protein] (n-C14:1)  (cytosol)
   Genes: fabK

43. 3-oxoacyl-[acyl-carrier-protein] synthase (n-C16:1), EC 2.3.1.41
   H+ + Malonyl-[acyl-carrier protein] + Cis-tetradec-7-enoyl-[acyl-carrier protein] (n-C14:1) => 3-oxo-cis-palm-9-eoyl-[acyl-carrier protein] + Acyl carrier protein + CO2  (cytosol)
   Genes: KDJ91_RS04160 or fabF

44. 3-oxoacyl-[acyl-carrier-protein] reductase (n-C16:1), EC 1.1.1.100
   3-oxo-cis-palm-9-eoyl-[acyl-carrier protein] + H+ + NADPH => (R)-3-hydroxy-cis-palm-9-eoyl-[acyl-carrier protein] + NADP+  (cytosol)
   Genes: KDJ91_RS03335 or KDJ91_RS07345 or fabG

45. 3-hydroxyacyl-[acyl-carrier-protein] dehydratase (n-C16:1), EC 4.2.1.61
   (R)-3-hydroxy-cis-palm-9-eoyl-[acyl-carrier protein] => H2O + Trans-3-cis-9-palmitoleoyl-[acyl-carrier protein]  (cytosol)
   Genes: fabZ

46. Enoyl-[acyl-carrier-protein] reductase (NADH) (n-C16:1), EC 1.3.1.9
   H+ + NADH + Trans-3-cis-9-palmitoleoyl-[acyl-carrier protein] => Cis-hexadec-9-enoyl-[acyl-carrier protein] (n-C16:1) + NAD+  (cytosol)
   Genes: fabK

47. 3-oxoacyl-[acyl-carrier-protein] synthase (n-C18:1), EC 2.3.1.179
   H+ + Cis-hexadec-9-enoyl-[acyl-carrier protein] (n-C16:1) + Malonyl-[acyl-carrier protein] => 3-oxo-cis-vacc-11-enoyl-[acyl-carrier protein] + Acyl carrier protein + CO2  (cytosol)
   Genes: KDJ91_RS04160 or fabF

48. 3-oxoacyl-[acyl-carrier-protein] reductase (n-C18:1), EC 1.1.1.100
   3-oxo-cis-vacc-11-enoyl-[acyl-carrier protein] + H+ + NADPH => (R)-3-hydroxy-cis-vacc-11-enoyl-[acyl-carrier protein] + NADP+  (cytosol)
   Genes: KDJ91_RS03335 or KDJ91_RS07345 or fabG

49. 3-hydroxyacyl-[acyl-carrier-protein] dehydratase (n-C18:1), EC 4.2.1.61
   (R)-3-hydroxy-cis-vacc-11-enoyl-[acyl-carrier protein] => H2O + Trans-3-cis-11-vacceoyl-[acyl-carrier protein]  (cytosol)
   Genes: fabZ

50. Enoyl-[acyl-carrier-protein] reductase (NADH) (n-C18:1), EC 1.3.1.9
   H+ + NADH + Trans-3-cis-11-vacceoyl-[acyl-carrier protein] => NAD+ + Cis-octadec-11-enoyl-[acyl-carrier protein] (n-C18:1)  (cytosol)
   Genes: fabK

51. D-alanine-D-alanine ligase (reversible), EC 6.3.2.4
   2 D-Alanine + ATP <=> ADP + D-Alanyl-D-alanine + H+ + Phosphate  (cytosol)
   Genes: KDJ91_RS00700

52. UDP-N-acetylmuramoyl-L-alanyl-D-glutamyl-meso-2,6-diaminopimeloyl-D-alanyl-D-alanine synthetase, EC 6.3.2.10
   D-Alanyl-D-alanine + ATP + UDP-N-acetylmuramoyl-L-alanyl-D-gamma-glutamyl-meso-2,6-diaminopimelate => ADP + H+ + Phosphate + UDP-N-acetylmuramoyl-L-alanyl-D-glutamyl-meso-2,6-diaminopimeloyl-D-alanyl-D-alanine  (cytosol)
   Genes: KDJ91_RS04000

53. Phospho-N-acetylmuramoyl-pentapeptide-transferase (meso-2,6-diaminopimelate), EC 2.7.8.13
   Undecaprenyl phosphate + UDP-N-acetylmuramoyl-L-alanyl-D-glutamyl-meso-2,6-diaminopimeloyl-D-alanyl-D-alanine => Undecaprenyl-diphospho-N-acetylmuramoyl-L-alanyl-D-glutamyl-meso-2,6-diaminopimeloyl-D-alanyl-D-alanine + UMP  (cytosol)
   Genes: mraY

54. UDP-N-acetylglucosamine-N-acetylmuramyl-(pentapeptide)pyrophosphoryl-undecaprenol N-acetylglucosamine transferase, EC 2.4.1.227
   UDP-N-acetyl-D-glucosamine + Undecaprenyl-diphospho-N-acetylmuramoyl-L-alanyl-D-glutamyl-meso-2,6-diaminopimeloyl-D-alanyl-D-alanine => H+ + Undecaprenyl-diphospho-N-acetylmuramoyl-(N-acetylglucosamine)-L-ala-D-glu-meso-2,6-diaminopimeloyl-D-ala-D-ala + UDP  (cytosol)
   Genes: KDJ91_RS14635

55. PBP substrate translocator
   Undecaprenyl-diphospho-N-acetylmuramoyl-(N-acetylglucosamine)-L-ala-D-glu-meso-2,6-diaminopimeloyl-D-ala-D-ala [cytosol] <=> Undecaprenyl-diphospho-N-acetylmuramoyl-(N-acetylglucosamine)-L-ala-D-glu-meso-2,6-diaminopimeloyl-D-ala-D-ala [extracellular space]

56. Murein polymerizing transglycosylase 2 (three linked units)
   Two linked disacharide pentapeptide murein units (uncrosslinked, middle of chain) + Undecaprenyl-diphospho-N-acetylmuramoyl-(N-acetylglucosamine)-L-ala-D-glu-meso-2,6-diaminopimeloyl-D-ala-D-ala => H+ + Three linked disacharide pentapeptide murein units (uncrosslinked, middle of chain) + Undecaprenyl diphosphate  (extracellular space)
   Genes: KDJ91_RS00980

57. Murein crosslinking transpeptidase 1A:(A2pm->D-ala) (periplasm)
   Three linked disacharide pentapeptide murein units (uncrosslinked, middle of chain) => 2 D-Alanine + Three disacharide linked murein units (pentapeptide crosslinked tetrapeptide (A2pm->D-ala) tetrapeptide corsslinked tetrapeptide (A2pm->D-ala)) (middle of chain)  (extracellular space)
   Genes: KDJ91_RS00980

58. Murein D,D-carboxypeptidase (murein5px4px4p) (periplasm), EC 3.4.16.4
   H2O + Three disacharide linked murein units (pentapeptide crosslinked tetrapeptide (A2pm->D-ala) tetrapeptide corsslinked tetrapeptide (A2pm->D-ala)) (middle of chain) => D-Alanine + Three disacharide linked murein units (tetrapeptide crosslinked tetrapeptide (A2pm->D-ala) & tetrapeptide corsslinked tetrapeptide (A2pm->D-ala)) (middle of chain)  (extracellular space)
   Genes: KDJ91_RS14780 or WP_005348054.1

59. Undecaprenyl-diphosphatase (periplasm)
   H2O + Undecaprenyl diphosphate => H+ + Phosphate + Undecaprenyl phosphate  (extracellular space)
   Genes: WP_044922755.1

60. Murein polymerizing transglycosylase
   2 Undecaprenyl-diphospho-N-acetylmuramoyl-(N-acetylglucosamine)-L-ala-D-glu-meso-2,6-diaminopimeloyl-D-ala-D-ala => 2 H+ + Two linked disacharide pentapeptide murein units (uncrosslinked, middle of chain) + 2 Undecaprenyl diphosphate  (extracellular space)
   Genes: KDJ91_RS00980

61. Murein crosslinking transpeptidase 1A:(A2pm->D-ala) (periplasm)
   Two linked disacharide pentapeptide murein units (uncrosslinked, middle of chain) => D-Alanine + Two disacharide linked murein units, pentapeptide crosslinked tetrapeptide (A2pm->D-ala) (middle of chain)  (extracellular space)
   Genes: KDJ91_RS00980

62. Murein D,D-carboxypeptidase (murein5px4p) (periplasm), EC 3.4.16.4
   H2O + Two disacharide linked murein units, pentapeptide crosslinked tetrapeptide (A2pm->D-ala) (middle of chain) => D-Alanine + Two disacharide linked murein units, tetrapeptide corsslinked tetrapeptide (A2pm->D-ala) (middle of chain)  (extracellular space)
   Genes: KDJ91_RS14780 or WP_005348054.1

63. Murein crosslinking transpeptidase 1B:(A2pm->A2pm) (periplasm)
   Two linked disacharide pentapeptide murein units (uncrosslinked, middle of chain) => D-Alanyl-D-alanine + Two disacharide linked murein units, pentapeptide corsslinked tripeptide (A2pm->A2pm) (middle of chain)  (extracellular space)
   Genes: KDJ91_RS00980

64. Murein D,D-carboxypeptidase (murein5p5p) (periplasm), EC 3.4.16.4
   H2O + Two linked disacharide pentapeptide murein units (uncrosslinked, middle of chain) => D-Alanine + Two linked disacharide pentapeptide and tetrapeptide murein units (uncrosslinked, middle of chain)  (extracellular space)
   Genes: KDJ91_RS14780 or WP_005348054.1

65. Murein D,D-carboxypeptidase (murein5p4p) (periplasm), EC 3.4.16.4
   H2O + Two linked disacharide pentapeptide and tetrapeptide murein units (uncrosslinked, middle of chain) => D-Alanine + Two linked disacharide tetrapeptide murein units (uncrosslinked, middle of chain)  (extracellular space)
   Genes: KDJ91_RS14780 or WP_005348054.1

66. Fatty-acid-CoA ligase (decanoate transport via vectoral Co-A coupling)
   ATP [cytosol] + CoA [cytosol] + Decanoate (n-C10:0) [periplasm] + H+ [periplasm] => AMP [cytosol] + Decanoyl-CoA (n-C10:0CoA) [cytosol] + H+ [cytosol] + Diphosphate [cytosol]
   Genes: KDJ91_RS06280

67. Fatty-acid-CoA ligase (dodecanoate transport via vectoral Co-A coupling)
   ATP [cytosol] + CoA [cytosol] + Dodecanoate (n-C12:0) [periplasm] + H+ [periplasm] => AMP [cytosol] + Dodecanoyl-CoA (n-C12:0CoA) [cytosol] + H+ [cytosol] + Diphosphate [cytosol]
   Genes: KDJ91_RS06280

68. Fatty-acid-CoA ligase (tetradecanoate transport via vectoral Co-A coupling)
   ATP [cytosol] + CoA [cytosol] + H+ [periplasm] + Tetradecanoate (n-C14:0) [periplasm] => AMP [cytosol] + H+ [cytosol] + Diphosphate [cytosol] + Tetradecanoyl-CoA (n-C14:0CoA) [cytosol]
   Genes: KDJ91_RS06280

69. Fatty-acid-CoA thioesterase (tetradecanoate), EC 3.1.2.2
   H2O + Tetradecanoyl-CoA (n-C14:0CoA) => CoA + H+ + Tetradecanoate (n-C14:0)  (cytosol)
   Genes: KDJ91_RS05185

70. Fatty-acid-CoA ligase (tetradecenoate transport via vectoral Co-A coupling)
   ATP [cytosol] + CoA [cytosol] + H+ [periplasm] + Tetradecenoate (n-C14:1) [periplasm] => AMP [cytosol] + H+ [cytosol] + Diphosphate [cytosol] + Tetradecenoyl-CoA (n-C14:1CoA) [cytosol]
   Genes: KDJ91_RS06280

71. Fatty-acid-CoA ligase (hexadecanoate transport via vectoral Co-A coupling)
   ATP [cytosol] + CoA [cytosol] + H+ [periplasm] + Hexadecanoate (n-C16:0) [periplasm] => AMP [cytosol] + H+ [cytosol] + Palmitoyl-CoA (n-C16:0CoA) [cytosol] + Diphosphate [cytosol]
   Genes: KDJ91_RS06280

72. Fatty-acid-CoA thioesterase (hexadecanoate), EC 3.1.2.22
   H2O + Palmitoyl-CoA (n-C16:0CoA) => CoA + H+ + Hexadecanoate (n-C16:0)  (cytosol)
   Genes: KDJ91_RS05185

73. Fatty-acid-CoA ligase (hexadecenoate transport via vectoral Co-A coupling)
   ATP [cytosol] + CoA [cytosol] + H+ [periplasm] + Hexadecenoate (n-C16:1) [periplasm] => AMP [cytosol] + H+ [cytosol] + Hexadecenoyl-CoA (n-C16:1CoA) [cytosol] + Diphosphate [cytosol]
   Genes: KDJ91_RS06280

74. Fatty-acid-CoA thioesterase (hexadecenoate)
   H2O + Hexadecenoyl-CoA (n-C16:1CoA) => CoA + H+ + Hexadecenoate (n-C16:1)  (cytosol)
   Genes: KDJ91_RS05185

75. Fatty-acid-CoA ligase (octadecanoate transport via vectoral Co-A coupling)
   ATP [cytosol] + CoA [cytosol] + H+ [periplasm] + Octadecanoate (n-C18:0) [periplasm] => AMP [cytosol] + H+ [cytosol] + Diphosphate [cytosol] + Stearoyl-CoA (n-C18:0CoA) [cytosol]
   Genes: KDJ91_RS06280

76. Fatty-acid-CoA thioesterase (octadecanoate), EC 3.1.2.2
   H2O + Stearoyl-CoA (n-C18:0CoA) => CoA + H+ + Octadecanoate (n-C18:0)  (cytosol)

77. Fatty-acid-CoA ligase (octadecenoate transport via vectoral Co-A coupling)
   ATP [cytosol] + CoA [cytosol] + H+ [periplasm] + Octadecenoate (n-C18:1) [periplasm] => AMP [cytosol] + H+ [cytosol] + Octadecenoyl-CoA (n-C18:1CoA) [cytosol] + Diphosphate [cytosol]
   Genes: KDJ91_RS06280

78. Fatty-acid-CoA thioesterase (octadecenoate)
   H2O + Octadecenoyl-CoA (n-C18:1CoA) => CoA + H+ + Octadecenoate (n-C18:1)  (cytosol)

79. Fatty-acid-CoA ligase (hexanoate transport via vectoral Co-A coupling)
   ATP [cytosol] + CoA [cytosol] + H+ [periplasm] + Hexanoate (n-C6:0) [periplasm] => AMP [cytosol] + H+ [cytosol] + Hexanoyl-CoA (n-C6:0CoA) [cytosol] + Diphosphate [cytosol]
   Genes: KDJ91_RS06280

80. Fatty-acid-CoA ligase (octanoate transport via vectoral Co-A coupling)
   ATP [cytosol] + CoA [cytosol] + H+ [periplasm] + Octanoate (n-C8:0) [periplasm] => AMP [cytosol] + H+ [cytosol] + Octanoyl-CoA (n-C8:0CoA) [cytosol] + Diphosphate [cytosol]
   Genes: KDJ91_RS06280

81. Glucosamine-1-phosphate N-acetyltransferase, EC 2.3.1.157
   Acetyl-CoA + D-Glucosamine 1-phosphate => N-Acetyl-D-glucosamine 1-phosphate + CoA + H+  (cytosol)
   Genes: KDJ91_RS07270

82. UDP-N-acetylglucosamine diphosphorylase, EC 2.7.7.23
   N-Acetyl-D-glucosamine 1-phosphate + H+ + UTP => Diphosphate + UDP-N-acetyl-D-glucosamine  (cytosol)
   Genes: KDJ91_RS07270

83. UDP-N-acetylglucosamine 1-carboxyvinyltransferase, EC 2.5.1.7
   Phosphoenolpyruvate + UDP-N-acetyl-D-glucosamine => Phosphate + UDP-N-acetyl-3-O-(1-carboxyvinyl)-D-glucosamine  (cytosol)
   Genes: KDJ91_RS13725

84. UDP-N-acetylenolpyruvoylglucosamine reductase, EC 1.3.1.98
   H+ + NADPH + UDP-N-acetyl-3-O-(1-carboxyvinyl)-D-glucosamine => NADP+ + UDP-N-acetylmuramate  (cytosol)
   Genes: murB

85. UDP-N-acetylmuramoyl-L-alanine synthetase, EC 6.3.2.8
   L-Alanine + ATP + UDP-N-acetylmuramate => ADP + H+ + Phosphate + UDP-N-acetylmuramoyl-L-alanine  (cytosol)
   Genes: murC

86. UDP-N-acetylmuramoyl-L-alanyl-D-glutamate synthetase, EC 6.3.2.9
   ATP + D-Glutamate + UDP-N-acetylmuramoyl-L-alanine => ADP + H+ + Phosphate + UDP-N-acetylmuramoyl-L-alanyl-D-glutamate  (cytosol)
   Genes: murD

87. UDP-N-acetylmuramoyl-L-alanyl-D-glutamyl-meso-2,6-diaminopimelate synthetase, EC 6.3.2.13
   Meso-2,6-Diaminoheptanedioate + ATP + UDP-N-acetylmuramoyl-L-alanyl-D-glutamate => ADP + H+ + Phosphate + UDP-N-acetylmuramoyl-L-alanyl-D-gamma-glutamyl-meso-2,6-diaminopimelate  (cytosol)
   Genes: KDJ91_RS03445

88. Alpha-D-glucose cytidylyltransferase, EC 2.7.7.33
   CTP + D-Glucose 1-phosphate + H+ <=> Diphosphate + CDP-glucose  (cytosol)

89. CDP glucose 4 6 dehydratase, EC 4.2.1.45
   CDP-glucose => H2O + CDP-4-dehydro-6-deoxy-D-glucose  (cytosol)

90. CDP 4 dehydro 6 deoxyglucose reductase
   H+ + NADH + CDP-4-dehydro-6-deoxy-D-glucose => H2O + NAD+ + CDP-4-dehydro-3-6-dideoxy-D-glucose  (cytosol)

91. CDP abequose synthase
   H+ + NADH + CDP-4-dehydro-3-6-dideoxy-D-glucose => NAD+ + CDP-abequose  (cytosol)

92. Abequosyl transferase
   CDP-abequose + Undecaprenyl diphosphate galactose-rhamnose-mannose => CDP + H+ + Undecaprenyl diphosphate galactose-rhamnose-mannose-abequose  (cytosol)

93. O-antigen Acetyl-Transferase
   Acetyl-CoA + Undecaprenyl diphosphate galactose-rhamnose-mannose-abequose => CoA + Undecaprenyl diphosphate galactose-rhamnose-mannose-abequose-acetyl  (cytosol)

94. Glucose-1-phosphate thymidylyltransferase, EC 2.7.7.24
   DTTP + D-Glucose 1-phosphate + H+ => DTDPglucose + Diphosphate  (cytosol)
   Genes: rfbA or rfbA

95. DTDPglucose 4,6-dehydratase, EC 4.2.1.46
   DTDPglucose => DTDP-4-dehydro-6-deoxy-D-glucose + H2O  (cytosol)
   Genes: rfbB or WP_005345822.1

96. DTDP-4-dehydrorhamnose 3,5-epimerase, EC 5.1.3.13
   DTDP-4-dehydro-6-deoxy-D-glucose => DTDP-4-dehydro-6-deoxy-L-mannose  (cytosol)
   Genes: rfbC

97. DTDP-4-dehydrorhamnose reductase, EC 1.1.1.133
   DTDP-4-dehydro-6-deoxy-L-mannose + H+ + NADPH => DTDP-L-rhamnose + NADP+  (cytosol)
   Genes: rfbD

98. Rhamnosyl transferase
   DTDP-L-rhamnose + Undecaprenyl diphosphate galactose => DTDP + H+ + Undecaprenyl diphosphate galactose-rhamnose  (cytosol)

99. Mannosyl transferase
   GDP-D-mannose + Undecaprenyl diphosphate galactose-rhamnose => GDP + H+ + Undecaprenyl diphosphate galactose-rhamnose-mannose  (cytosol)

100. Glutamine-fructose-6-phosphate transaminase, EC 2.6.1.16
   D-Fructose 6-phosphate + L-Glutamine => D-Glucosamine 6-phosphate + L-Glutamate  (cytosol)
   Genes: glmS

101. Phosphoglucosamine mutase, EC 5.4.2.10
   D-Glucosamine 1-phosphate <=> D-Glucosamine 6-phosphate  (cytosol)
   Genes: glmM

102. Glutamate racemase, EC 5.1.1.3
   D-Glutamate <=> L-Glutamate  (cytosol)
   Genes: WP_005348826.1

103. Mannose-1-phosphate guanylyltransferase (GDP), EC 2.7.7.22
   GDP + H+ + D-Mannose 1-phosphate => GDP-D-mannose + Phosphate  (cytosol)

104. Murein D,D-carboxypeptidase (murein5p3p) (periplasm), EC 3.4.16.4
   H2O + Two linked disacharide pentapeptide and tripeptide murein units (uncrosslinked, middle of chain) => D-Alanine + Two linked disacharide tetrapeptide and tripeptide murein units (uncrosslinked, middle of chain)  (extracellular space)
   Genes: KDJ91_RS14780 or WP_005348054.1

105. Undecaprenyl-diphosphatase
   H2O + Undecaprenyl diphosphate => H+ + Phosphate + Undecaprenyl phosphate  (cytosol)
   Genes: KDJ91_RS01965 or WP_044922755.1

106. Undecaprenol-phosphate galactosephosphotransferase
   2 H+ + Undecaprenyl phosphate + UDPgalactose => UMP + Undecaprenyl diphosphate galactose  (cytosol)

107. UDPglucose 6-dehydrogenase, EC 1.1.1.22
   H2O + 2 NAD+ + UDPglucose => 3 H+ + 2 NADH + UDP-D-glucuronate  (cytosol)
   Genes: KDJ91_RS02230

Subsystem: Cell Envelope Biosynthesis